Lactobacillus parabuchneri strain IPLA 11122 (Tjmoutinho/Lactobacillus): Ubiquinone and other terpenoid-quinone biosynthesis
Organism: Lentilactobacillus parabuchneri
9 reactions and 9 genes.
The model file names no subsystems; reactions are grouped by the subsystem or pathway that their identifiers have in BiGG, VMH, KEGG or MetaCyc, so a group may be only a fragment of its pathway.

1. L-Tyrosine:2-oxoglutarate aminotransferase, EC 2.6.1.1, 2.6.1.5, 2.6.1.57
   2-Oxoglutarate + L-Tyrosine <-> L-Glutamate + p-hydroxyphenylpyruvate  (cytosol)
   Genes: (152331_._14_._peg_._1277 or 152331_._14_._peg_._1911 or 152331_._14_._peg_._1953 or 152331_._14_._peg_._2324 or 152331_._14_._peg_._401) or 152331_._14_._peg_._802 or 152331_._14_._peg_._2414

2. O-Succinylbenzoate:CoA ligase (AMP-forming), EC 6.2.1.26
   ATP + CoA + Succinylbenzoate -> PPi + AMP + H+ + Succinylbenzoyl-CoA  (cytosol)
   Genes: 152331_._14_._peg_._878

3. 4-(2-carboxyphenyl)-4-oxobutanoyl-CoA dehydratase (cyclizing), EC 4.1.3.36
   H+ + Succinylbenzoyl-CoA -> H2O + 1,4-Dihydroxy-2-naphthoyl-CoA  (cytosol)
   Genes: 152331_._14_._peg_._877

4. all-trans-octaprenyl-diphosphate:4-hydroxybenzoate 3-octaprenyltransferase, EC 2.5.1.-, 2.5.1.39
   4-Hydroxybenzoate + Farnesylfarnesylgeraniol -> PPi + H+ + 3-Octaprenyl-4-hydroxybenzoate  (cytosol)

5. 3-octaprenyl-4-hydroxybenzoate carboxy-lyase, EC 4.1.1.-
   H+ + 3-Octaprenyl-4-hydroxybenzoate -> CO2 + 2-Octaprenylphenol  (cytosol)

6. S-adenosyl-L-methionine:3-(all-trans-octaprenyl)benzene-1,2-diol 2-O-methyltransferase, EC 2.1.1.222
   S-Adenosyl-L-methionine + 2-Octaprenyl-6-hydroxyphenol -> S-Adenosyl-homocysteine + H+ + 2-Octaprenyl-6-methoxyphenol  (cytosol)

7. rxn03397_c, EC 2.1.1.201
   S-Adenosyl-L-methionine + 2-Octaprenyl-6-methoxy-1,4-benzoquinone -> S-Adenosyl-homocysteine + H+ + 2-Octaprenyl-3-methyl-6-methoxy-1,4-benzoquinone  (cytosol)

8. 2-Octaprenyl-3-methyl-6-methoxy-1,4-benzoquinone ,NADPH2:oxygen oxidoreductase, EC 1.14.13.-
   NADPH + O2 + H+ + 2-Octaprenyl-3-methyl-6-methoxy-1,4-benzoquinone -> H2O + NADP + 2-Octaprenyl-3-methyl-5-hydroxy-6-methoxy-1,4-benzoquinone  (cytosol)

9. 3-demethylubiquinone-9 3-o-methyltransferase, EC 2.1.1.64
   S-Adenosyl-L-methionine + 2-Octaprenyl-3-methyl-5-hydroxy-6-methoxy-1,4-benzoquinone -> S-Adenosyl-homocysteine + H+ + Ubiquinone-8  (cytosol)